One subsystem of 23973 (SBRG/Pseudomonas_putida_GEMs), a genome-scale metabolic model of an organism or community that the file does not name: 13 reactions and 12 genes.
The model file names no subsystems; reactions are grouped by the subsystem or pathway that their identifiers have in BiGG, VMH, KEGG or MetaCyc, so a group may be only a fragment of its pathway.

reaction | equation | compartment | EC | gene rule | PMID
arsenite transporter via proton antiport periplasm | Arsenite [cytosol] + H+ [compartment p] => Arsenite [compartment p] + H+ [cytosol] | several | - | PP_1929 or PP_2717 | -
cadmium Cd2 transport out via proton antiport cytosolexternal | Cadmium [cytosol] + H+ [compartment p] => Cadmium [extracellular space] + H+ [cytosol] | several | - | PP_0043 and PP_0044 and PP_0045 | -
cadmium Cd2 transport out via proton antiport periplasmexternal | Cadmium [compartment p] + H+ [compartment p] => Cadmium [extracellular space] + H+ [cytosol] | several | - | PP_0043 and PP_0044 and PP_0045 | -
Chromate reductase | Chromate + 2 H+ + 2 NADH + 2 O2 => Chromite + 2 Hydrogen peroxide + 2 NAD+ + Superoxide anion | cytosol | - | PP_4138 | -
chromite transport out via proton antiport cytoplasm to periplasm | Chromite [cytosol] + H+ [compartment p] => Chromite [compartment p] + H+ [cytosol] | several | - | PP_2556 | -
Chromate reductase | Chromate + 2 H+ + 2 NADPH + 2 O2 => Chromite + 2 Hydrogen peroxide + 2 NADP+ + Superoxide anion | cytosol | - | PP_4138 | -
Copper Cu2 transport out via proton antiport periplasm | Copper [cytosol] + H+ [compartment p] + Potassium [compartment p] => Copper [compartment p] + H+ [cytosol] + Potassium [cytosol] | several | - | PP_0026 | -
Lead Pb2 ABC transporter efflux periplasm | ATP [cytosol] + H2O [cytosol] + Pb2 [cytosol] => ADP [cytosol] + H+ [cytosol] + Pb2 [compartment p] + Phosphate [cytosol] | several | - | PP_5139 | -
Lead Pb2 transport out via proton antiport periplasmexternal | H+ [compartment p] + Pb2 [compartment p] => H+ [cytosol] + Pb2 [extracellular space] | several | - | PP_0043 and PP_0044 and PP_0045 | -
Lead Pb2 transport out via proton antiport cytosolexternal | H+ [compartment p] + Pb2 [cytosol] => H+ [cytosol] + Pb2 [extracellular space] | several | - | PP_0043 and PP_0044 and PP_0045 | -
antimonite transporter via proton antiport periplasm | H+ [compartment p] + Antimonite [cytosol] => H+ [cytosol] + Antimonite [compartment p] | several | - | PP_2717 or PP_1929 | -
zinc Zn2 transport out via proton antiport cytosolexternal | H+ [compartment p] + Zinc [cytosol] => H+ [cytosol] + Zinc [extracellular space] | several | - | (PP_0043 and PP_0044 and PP_0045) or (PP_2410 and PP_2409 and PP_2408) | -
zinc Zn2 transport out via proton antiport periplasmexternal | H+ [compartment p] + Zinc [compartment p] => H+ [cytosol] + Zinc [extracellular space] | several | - | (PP_0043 and PP_0044 and PP_0045) or (PP_2410 and PP_2409 and PP_2408) | -

Genes: PP_1929, PP_2717, PP_0043, PP_0044, PP_0045, PP_2556, PP_4138, PP_0026, PP_5139, PP_2410, PP_2409, PP_2408

Subsystem: Heavy Metal Tolerance